De Novo Triacylglycerol Biosynthesis TG(20:3(5Z,8Z,11Z)/20:4(8Z,11Z,14Z,17Z)/22:6(4Z,7Z,10Z,13Z,16Z,19Z)) (SMP0023353, PW024228)

Organism: Homo sapiens
Category: Metabolic

Summary:
A triglyceride (TG, triacylglycerol, TAG, or triacylglyceride) is an ester derived from glycerol and three fatty acids. Triglycerides are the main constituents of body fat in humans and other animals, as well as vegetable fat. They are also present in the blood to enable the bidirectional transference of adipose fat and blood glucose from the liver, and are a major component of human skin oils. (Wikipedia) De novo biosynthesis of triglycerides is also known as the phosphatidic acid pathway, and it is mainly associated with the liver and adipose tissue. All membrane-localized enzymes are coloured dark green in the image. First, dihydroxyacetone phosphate (or glycerone phosphate) from glycolysis is used by the cytosolic enzyme glycerol-3-phosphate dehydrogenase [NAD(+)] to synthesize sn-glycerol 3-phosphate. Second, the mitochondrial outer membrane enzyme glycerol-3-phosphate acyltransferase esterifies an acyl-group to the sn-1 position of sn-glycerol 3-phosphate to form 1-acyl-sn-glycerol 3-phosphate (lysophosphatidic acid or LPA). The next three steps are localized to the endoplasmic reticulum membrane. The enzyme 1-acyl-sn-glycerol-3-phosphate acyltransferase converts LPA into phosphatidic acid (1,2-diacyl-sn-glycerol 3-phosphate) by esterifying an acyl-group to the sn-2 position of the glycerol backbone. Next, magnesium-dependent phosphatidate phosphatase catalyzes the conversion of phosphatidic acid into diacylglycerol. Last, the enzyme diacylglycerol O-acyltransferase synthesizes triacylglycerol from diacylglycerol and a fatty acyl-CoA.

Proteins:
Glycerol-3-phosphate acyltransferase 1, mitochondrial (GPAM, Q9HCL2); Glycerol-3-phosphate dehydrogenase [NAD(+)], cytoplasmic (GPD1, P21695); 1-acyl-sn-glycerol-3-phosphate acyltransferase alpha (AGPAT1, Q99943); Diacylglycerol O-acyltransferase 1 (DGAT1, O75907); Phosphatidate phosphatase LPIN1 (LPIN1, Q14693)

Metabolites:
Coenzyme A; DG(20:3(5Z,8Z,11Z)/20:4(8Z,11Z,14Z,17Z)/0:0); Dihydroxyacetone phosphate; Docosahexaenoyl-CoA; Eicosatetraenoyl-CoA; Glycerol 3-phosphate; Hydrogen Ion; LPA(20:3(5Z,8Z,11Z)/0:0); Meadoyl-CoA; NAD; NADH; PA(20:3(5Z,8Z,11Z)/20:4(8Z,11Z,14Z,17Z)); Phosphate; TG(20:3(5Z,8Z,11Z)/20:4(8Z,11Z,14Z,17Z)/22:6(4Z,7Z,10Z,13Z,16Z,19Z)); Water

Reactions:
1. NADH + Dihydroxyacetone phosphate + Hydrogen Ion => NAD + Glycerol 3-phosphate; catalysed by Glycerol-3-phosphate dehydrogenase [NAD(+)], cytoplasmic (GPD1)
2. Meadoyl-CoA + Glycerol 3-phosphate => Coenzyme A + LPA(20:3(5Z,8Z,11Z)/0:0); catalysed by Glycerol-3-phosphate acyltransferase 1, mitochondrial (GPAM)
3. LPA(20:3(5Z,8Z,11Z)/0:0) + Eicosatetraenoyl-CoA => Coenzyme A + PA(20:3(5Z,8Z,11Z)/20:4(8Z,11Z,14Z,17Z)); catalysed by 1-acyl-sn-glycerol-3-phosphate acyltransferase alpha (AGPAT1)
4. Water + PA(20:3(5Z,8Z,11Z)/20:4(8Z,11Z,14Z,17Z)) => DG(20:3(5Z,8Z,11Z)/20:4(8Z,11Z,14Z,17Z)/0:0) + Phosphate; catalysed by Phosphatidate phosphatase LPIN1 (LPIN1)
5. Docosahexaenoyl-CoA + DG(20:3(5Z,8Z,11Z)/20:4(8Z,11Z,14Z,17Z)/0:0) => Coenzyme A + TG(20:3(5Z,8Z,11Z)/20:4(8Z,11Z,14Z,17Z)/22:6(4Z,7Z,10Z,13Z,16Z,19Z)); catalysed by Diacylglycerol O-acyltransferase 1 (DGAT1)

Linked pathways:
Glycolysis via Dihydroxyacetone phosphate

References:
PMID 18238778, PMID 21873652, PMID 16214399, PMID 8944226, PMID 24549054, PMID 7772607, PMID 14702039, PMID 17974005